Gut microbiome atlas model msp_1331: Lysine biosynthesis
Organism: Hafnia paralvei (metagenomic species pangenome msp_1331)
13 reactions.
The model file names no subsystems; reactions are grouped by the subsystem or pathway that their identifiers have in BiGG, VMH, KEGG or MetaCyc, so a group may be only a fragment of its pathway.

reaction | equation | compartment | EC | gene rule | PMID
L-2-Aminoadipate:2-oxoglutarate aminotransferase | 2-Oxoglutarate + L-2-Aminoadipate ⇌ L-Glutamate + 2-Oxoadipate | cytosol | 2.6.1.39 | - | -
Acetyl-L,L-diaminopimelate aminotransferase | 2-Oxoglutarate + N-acetyl-LL-2,6-diaminopimelate ⇌ L-Glutamate + L-2-Acetamido-6-oxopimelate | cytosol | 2.6.1.- | - | -
N-Succinyl-L-2,6-diaminoheptanedioate:2-ocoglytarate | 2-Oxoglutarate + N-Succinyl-L-2,6-diaminopimelate ⇌ L-Glutamate + N-Succinyl-L-2-amino-6-oxopimelate | cytosol | 2.6.1.17 | - | -
Acetyl-CoA:L-2,3,4,5-tetrahydrodipicolinate N2-acetyltransferase | H2O + Acetyl-CoA + tetrahydrodipicolinate ⇌ CoA + L-2-Acetamido-6-oxopimelate | cytosol | 2.3.1.89 | - | -
N6-Acetyl-LL-2,6-diaminoheptanedioate amidohydrolase | H2O + N-acetyl-LL-2,6-diaminopimelate → Acetate + LL-2,6-Diaminopimelate | cytosol | 3.5.1.47 | - | -
N-Succinyl-LL-2,6-diaminoheptanedioate amidohydrolase | H2O + N-Succinyl-L-2,6-diaminopimelate ⇌ Succinate + LL-2,6-Diaminopimelate | cytosol | 3.5.1.18 | - | -
LL-2,6-Diaminoheptanedioate 2-epimerase | LL-2,6-Diaminopimelate ⇌ meso-2,6-Diaminopimelate | cytosol | 5.1.1.7 | - | -
meso-2,6-Diaminoheptanedioate carboxy-lyase | H+ + meso-2,6-Diaminopimelate → CO2 + L-Lysine | cytosol | 4.1.1.20 | - | -
UDP-N-acetylmuramoyl-L-alanyl-D-glutamate:meso-2,6- | ATP + meso-2,6-Diaminopimelate + UDP-N-acetylmuramoyl-L-alanyl-D-glutamate → ADP + Phosphate + H+ + UDP-N-acetylmuramoyl-L-alanyl-D-gamma-glutamyl-meso-2-6-diaminopimelate | cytosol | 6.3.2.13 | - | -
UDP-N-acetylmuramoyl-L-alanyl-D-glutamyl-meso-2,6- | ATP + Ala-Ala + UDP-N-acetylmuramoyl-L-alanyl-D-gamma-glutamyl-meso-2-6-diaminopimelate → ADP + Phosphate + H+ + UDP-N-acetylmuramoyl-L-alanyl-D-glutamyl-6-carboxy-L-lysyl-D-alanyl- D-alanine | cytosol | 6.3.2.10, 6.3.2.15 | - | -
LL-2,6-diaminoheptanedioate:2-oxoglutarate aminotransferase | 2-Oxoglutarate + LL-2,6-Diaminopimelate → H2O + L-Glutamate + H+ + tetrahydrodipicolinate | cytosol | 2.6.1.83 | - | -
2,3,4,5-Tetrahydrodipicolinate:NAD+ oxidoreductase | NAD + tetrahydrodipicolinate ⇌ NADH + H+ + Dihydrodipicolinate | cytosol | 1.3.1.26 | - | -
2,3,4,5-Tetrahydrodipicolinate:NADP+ oxidoreductase | NADP + tetrahydrodipicolinate ⇌ NADPH + H+ + Dihydrodipicolinate | cytosol | 1.3.1.26 | - | -